EMBL GEMs Afipia birgiae 34632: Glycolysis
Organism: Afipia birgiae 34632
3 reactions and 1 gene.
The model file names no subsystems; reactions are grouped by the subsystem or pathway that their identifiers have in BiGG, VMH, KEGG or MetaCyc, so a group may be only a fragment of its pathway.

- ATP + 2 H+ + 2-Dehydro-D-gluconate => ADP + 6-Phospho-2-dehydro-D-gluconate in the cytosol. Dehydrogluconokinase (EC 2.7.1.13), no gene assigned.
- NADPH + 6-Phospho-2-dehydro-D-gluconate <=> 6-Phospho-D-gluconate + 2 H+ + NADP+ in the cytosol. Phosphogluconate 2 dehydrogenase (EC 1.1.1.43), encoded by WP_019199083.1.
- FAD [cytosol] + D-Gluconate [periplasm] <=> FADH2 [cytosol] + 2-Dehydro-D-gluconate [periplasm]. GADktpp (EC 1.1.99.3), no gene assigned.